Amino acid metabolism: Valine, Leucine and Isoleucine biosynthesis in an organism or community that the file does not name
Subsystem of SRR9275182.asm1 (Gibbons-Lab/2021_microbiome_course_data), a genome-scale metabolic model of an organism or community that the file does not name. It holds 3 reactions and 3 genes.
The model file names no subsystems; reactions are grouped by the subsystem or pathway that their identifiers have in BiGG, VMH, KEGG or MetaCyc, so a group may be only a fragment of its pathway.

reaction | equation | compartment | EC | gene rule | PMID
ACLSb: Acetolactate synthase (step 2) | 2-(alpha-Hydroxyethyl)thiamine diphosphate + Pyruvate → (S)-2-Acetolactate + Thiamine diphosphate | cytosol | - | k141_28_11 or k141_28_12 | -
KARI_1: Ketol-acid reductoisomerase | (S)-2-Aceto-2-hydroxybutanoate → (R)-3-Hydroxy-3-methyl-2-oxopentanoate | cytosol | - | k141_67_57 | -
KARI_23dhmp_1: Ketol-acid reductoisomerase, (R)-2,3-Dihydroxy-3-methylpentanoate forming | (R)-3-Hydroxy-3-methyl-2-oxopentanoate + H+ + Nicotinamide adenine dinucleotide phosphate - reduced → (R)-2,3-Dihydroxy-3-methylpentanoate + Nicotinamide adenine dinucleotide phosphate | cytosol | - | k141_67_57 | -